Faecimonas_intestinavium_corn_gapFilled_adapted (ParkinsonLab/Chicken_microbiome): beta-alanine degradation II
Organism: an organism or community that the file does not name
3 reactions and 1 gene.

1. 3-Oxopropanoate:NAD+ oxidoreductase (decarboxylating, CoA-acetylating) (rxn00501_c0), EC 1.2.1.18
   NAD + CoA + 3-Oxopropanoate -> NADH + Acetyl-CoA + CO2  (cytosol)
   Genes: k141_595_5765_7186

2. 3-Oxopropanoate:NADP+ oxidoreductase (decarboxylating, CoA-acetylating) (rxn00502_c0), EC 1.2.1.18
   CoA + NADP + 3-Oxopropanoate -> Acetyl-CoA + NADPH + CO2  (cytosol)
   Genes: k141_595_5765_7186

3. 3-oxopropanoate:NADP+ oxidoreductase (CoA-malonylating) (rxn00532_c0), EC 1.2.1.18
   CoA + NADP + 3-Oxopropanoate <-> H+ + NADPH + Malonyl-CoA  (cytosol)
   Genes: k141_595_5765_7186